Cardiolipin Biosynthesis CL(18:0/18:0/20:5(5Z,8Z,11Z,14Z,17Z)/18:4(6Z,9Z,12Z,15Z)) (SMP0212448)

Organism: Homo sapiens
Category: Metabolic

Reactions among these elements
1. Dihydroxyacetone phosphate + NADH => Glycerol 3-phosphate + NAD; catalysed by Glycerol-3-phosphate dehydrogenase [NAD(+)], cytoplasmic (GPD1)
2. Stearoyl-CoA + Glycerol 3-phosphate => Coenzyme A + LysoPA(18:0/0:0); catalysed by Glycerol-3-phosphate acyltransferase (GPAM), glycerol-3-phosphate acyltransferase
3. LysoPA(18:0/0:0) + Stearoyl-CoA => PA(18:0/18:0) + Coenzyme A; catalysed by 1-Acyl-sn-glycerol-3-phosphate acyltransferase epsilon (AGPAT5)
4. Cytidine triphosphate + PA(18:0/18:0) => Pyrophosphate + CDP-DG(18:0/18:0); catalysed by Phosphatidate cytidylyltransferase 2 (CDS2)
5. CDP-DG(18:0/18:0) + Glycerol 3-phosphate => PGP(18:0/18:0) + Cytidine monophosphate; catalysed by CDP-diacylglycerol--glycerol-3-phosphate 3-phosphatidyltransferase, mitochondrial (PGS1)

Proteins
Glycerol-3-phosphate dehydrogenase [NAD(+)], cytoplasmic (GPD1, P21695); 1-Acyl-sn-glycerol-3-phosphate acyltransferase epsilon (AGPAT5, Q9NUQ2); Phosphatidate cytidylyltransferase 2 (CDS2, O95674); CDP-diacylglycerol--glycerol-3-phosphate 3-phosphatidyltransferase, mitochondrial (PGS1, Q32NB8); Phosphatidylglycerophosphatase and protein-tyrosine phosphatase 1 (PTPMT1, Q8WUK0); Cardiolipin synthase (CRLS1, Q9UJA2); Glycerol-3-phosphate acyltransferase

Genes in the diagram
GPAM

Metabolites
CDP-DG(18:0/18:0); Coenzyme A; Cytidine monophosphate; Cytidine triphosphate; Dihydroxyacetone phosphate; Glycerol 3-phosphate; Heptadecanoyl-CoA; Hydrogen Ion; LysoPA(18:0/0:0); NAD; NADH; PA(18:0/18:0); PG(16:0/16:0); PGP(18:0/18:0); Phosphate; Pyrophosphate; Stearoyl-CoA; Water

Description
Cardiolipin (CL) is an important component of the inner mitochondrial membrane where it constitutes about 20% of the total lipid composition. It is essential for the optimal function of numerous enzymes that are involved in mitochondrial energy metabolism (Wikipedia). Cardiolipin biosynthesis occurs mainly in the mitochondria, but there also exists an alternative synthesis route for CDP-diacylglycerol that takes place in the endoplasmic reticulum. This second route may supplement this pathway. All membrane-localized enzymes are coloured dark green in the image. First, dihydroxyacetone phosphate (or glycerone phosphate) from glycolysis is used by the cytosolic enzyme glycerol-3-phosphate dehydrogenase [NAD(+)] to synthesize sn-glycerol 3-phosphate. Second, the mitochondrial outer membrane enzyme glycerol-3-phosphate acyltransferase esterifies an acyl-group to the sn-1 position of sn-glycerol 3-phosphate to form 1-acyl-sn-glycerol 3-phosphate (lysophosphatidic acid or LPA). Third, the enzyme 1-acyl-sn-glycerol-3-phosphate acyltransferase converts LPA into phosphatidic acid (PA or 1,2-diacyl-sn-glycerol 3-phosphate) by esterifying an acyl-group to the sn-2 position of the glycerol backbone. PA is then transferred to the inner mitochondrial membrane to continue cardiolipin synthesis. Fourth, magnesium-dependent phosphatidate cytidylyltransferase catalyzes the conversion of PA into CDP-diacylglycerol. Fifth, CDP-diacylglycerol--glycerol-3-phosphate 3-phosphatidyltransferase synthesizes phosphatidylglycerophosphate (PGP). Sixth, phosphatidylglycerophosphatase and protein-tyrosine phosphatase dephosphorylates PGP to form phosphatidylglycerol (PG). Last, cardiolipin synthase catalyzes the synthesis of cardiolipin by transferring a phosphatidyl group from a second CDP-diacylglycerol to PG. It requires a divalent metal cation cofactor.

References
PMID 16678169, PMID 21173190, PMID 22409430, PMID 16460752, PMID 24549054, PMID 7772607, PMID 14702039, PMID 17974005